Isoleucine degradation in Streptomyces coelicolor A3(2)
Subsystem of Streptomyces_coelicolor_A3(2)_SEED_model (yw595/SEED), a genome-scale metabolic model of Streptomyces coelicolor A3(2). It holds 9 reactions and 38 genes.

reaction | equation | compartment | EC | gene rule | PMID
rxn01575: L-Isoleucine:2-oxoglutarate aminotransferase | 2-Oxoglutarate + L-Isoleucine <=> L-Glutamate + 3MOP | cytosol | 2.6.1.42 | peg.5475 | -
rxn07434 | TPP + H+ + 3MOP => CO2 + 2-Methyl-1-hydroxybutyl-TPP | cytosol | 1.2.4.4 | (peg.2148) or (peg.3773 and peg.3774) or (peg.3787 and peg.3788) | -
rxn07435 | Lipoamide + 2-Methyl-1-hydroxybutyl-TPP <=> TPP + S-(2-Methylbutanoyl)-dihydrolipoamide-E | cytosol | 1.2.4.4 | (peg.2148) or (peg.3773 and peg.3774) or (peg.3787 and peg.3788) | -
rxn06335: (S)-2-methylbutanoyl-CoA:enzyme N6-(dihydrolipoyl)lysine | Dihydrolipoamide + 2-Methylbutyryl-CoA <=> CoA + S-(2-Methylbutanoyl)-dihydrolipoamide-E | cytosol | 2.3.1.168 | (peg.2146) or (peg.3772) or (peg.3786) | -
rxn02933: (2S,3S)-3-hydroxy-2-methylbutanoyl-CoA:NAD+ oxidoreductase | NAD + 2-methyl-3-hydroxy-butyryl-CoA <=> NADH + H+ + 2-Methylacetoacetyl-CoA | cytosol | 1.1.1.35 | (peg.1558) or (peg.5027) or (peg.5337) or (peg.5971) or (peg.6242) or (peg.6413) or (peg.6669) or (peg.6726) or (peg.951) | -
rxn00676: Propanoyl-CoA:acetyl-CoA C-acyltransferase | Acetyl-CoA + Propionyl-CoA <=> CoA + 2-Methylacetoacetyl-CoA | cytosol | 2.3.1.16 | (peg.1291) or (peg.3041) or (peg.4457) or (peg.5351) or (peg.6668) or (peg.6725) | -
rxn02934: (2S,3S)-3-Hydroxy-2-methylbutanoyl-CoA hydro-liase | 2-methyl-3-hydroxy-butyryl-CoA <=> H2O + Tiglyl-CoA | cytosol | 4.2.1.17 | (peg.1805) or (peg.338) or (peg.5099) or (peg.5411) or (peg.5926) or (peg.5971) or (peg.6669) or (peg.6685) or (peg.6726) | -
rxn01241: Dihydrolipoamide:NAD+ oxidoreductase | NAD + Dihydrolipoamide <=> NADH + H+ + Lipoamide | cytosol | 1.8.1.4 | (peg.2145) or (peg.4874) | -
rxn02268: (S)-2-methylbutanoyl-CoA:oxygen 2,3-oxidoreductase | O2 + 2 2-Methylbutyryl-CoA => 2 H2O + 2 Tiglyl-CoA | cytosol | 1.3.99.2 | (peg.1395) or (peg.1668) or (peg.2743) or (peg.3013) or (peg.4337) or (peg.6724) | -

Genes: peg.5475, peg.1558, peg.5027, peg.5337, peg.5971, peg.6242, peg.6413, peg.6669, peg.6726, peg.951, peg.1291, peg.3041, peg.4457, peg.5351, peg.6668, peg.6725, peg.2148, peg.3773, peg.3774, peg.3787, peg.3788, peg.2146, peg.3772, peg.3786, peg.1805, peg.338, peg.5099, peg.5411, peg.5926, peg.6685, peg.2145, peg.4874, peg.1395, peg.1668, peg.2743, peg.3013, peg.4337, peg.6724